One subsystem of MOLT_4_Zielinski_2017_core (PhysiCelldFBA/dfba_sbml_models), a genome-scale metabolic model of Homo sapiens: 5 reactions and 6 genes.
The model file names no subsystems; reactions are grouped by the subsystem or pathway that their identifiers have in BiGG, VMH, KEGG or MetaCyc, so a group may be only a fragment of its pathway.

reaction | equation | compartment | EC | gene rule | PMID
L-alanine transaminase | 2-Oxoglutarate + L-Alanine <=> L-Glutamate + Pyruvate | cytosol | 2.6.1.2 | GPT or GPT2 | -
aspartate transaminase | 2-Oxoglutarate + L-Aspartate <=> L-Glutamate + Oxaloacetate | cytosol | 2.6.1.1 | GOT1 | -
L-asparaginase (mitochondrial) | L-Asparagine + H2O => L-Aspartate + Ammonium | mitochondrion | 3.5.1.1, 3.5.1.38, 3.5.5.4 | ASRGL1 | -
aspartate transaminase | 2-Oxoglutarate + L-Aspartate <=> L-Glutamate + Oxaloacetate | mitochondrion | 2.6.1.1 | GOT2 | -
asparagine synthase (glutamine-hydrolysing) | L-Aspartate + ATP + L-Glutamine + H2O => AMP + L-Asparagine + L-Glutamate + H+ + Diphosphate | cytosol | 6.3.5.4 | ASNS or ASNS or ASNS | -

Genes: GPT, GPT2, ASRGL1, ASNS, GOT1, GOT2

Subsystem: Alanine and Aspartate Metabolism